One subsystem of Path2Models BMID000000140236, a genome-scale metabolic model of Azospira oryzae (strain ATCC BAA-33 / DSM 13638 / PS): 4 reactions and 3 genes.
The model assigns no subsystems; reactions are grouped by the KEGG pathway of their KEGG reaction, so a group may be only a fragment of its pathway. Arrows are two-way because the pipeline did not curate directions.

- H2O + NADP(+) + 2,5-dioxopentanoate <-> 2 H(+) + 2-oxoglutarate + NADPH in the intracellular. 2,5-dioxopentanoate:NADP+ 5-oxidoreductase (EC 1.2.1.-, 1.2.1.26, 1.2.1.3), encoded by Dsui_1464.
- ascorbate + Protein N(pi)-phospho-L-histidine <-> Protein histidine + L-ascorbate-6-phosphate in the intracellular. R07671 (EC 2.7.1.69), encoded by Dsui_0744.
- H2O + UDP-D-glucose(2-) + 2 NAD(+) <-> 3 H(+) + 2 NADH(2-) + UDP-alpha-D-glucuronate(3-) in the intracellular. UDP-glucose:NAD+ 6-oxidoreductase (EC 1.1.1.22), encoded by Dsui_1947.
- 3 H(+) + NADH(2-) + D-glucarate <-> D-glucurono-6,3-lactone + 2 H2O + NAD(+) in the intracellular. D-Glucuronolactone:NAD+ oxidoreductase (EC 1.2.1.3), encoded by Dsui_1464.

Subsystem: Ascorbate and aldarate metabolism